One subsystem of P_copri_DSM18205 (cumbof/muODE), a genome-scale metabolic model of an organism or community that the file does not name: 8 reactions and 4 genes.

1. 4-hydroxybenzaldehyde:NAD+ oxidoreductase, EC 1.2.1.28
   H2O + NAD + p-Hydroxybenzaldehyde <-> 2 H+ + NADH + 4-Hydroxybenzoate  (cytosol)
   Genes: NZ_GG662014_1_295

2. Benzaldehyde:NAD+ oxidoreductase, EC 1.2.1.28
   H2O + NAD + Benzaldehyde <-> 2 H+ + NADH + Benzoate  (cytosol)
   Genes: NZ_GG662014_1_735

3. Phenylethylalcohol:NAD+ oxidoreductase, EC 1.1.1.1
   NAD + 2-phenylethanol <-> H+ + NADH + alpha-Tolualdehyde  (cytosol)
   Genes: NZ_GG662007_1_281 or NZ_GG662014_1_427

4. 4-Hydroxyphenylethanol:NAD+ oxidoreductase, EC 1.1.1.1
   NAD + Tyrosol <-> H+ + NADH + 4-Hydroxyphenylacetaldehyde  (cytosol)
   Genes: NZ_GG662007_1_281 or NZ_GG662014_1_427

5. p-Methylbenzaldehyde:NADP+ oxidoreductase, EC 1.2.1.7
   H2O + NADP + p-Tolualdehyde <-> 2 H+ + NADPH + Toluate  (cytosol)
   Genes: NZ_GG662014_1_735

6. rxn03934, EC 1.2.1.7
   H2O + NADP + o-Tolualdehyde <-> 2 H+ + NADPH + o-Toluate  (cytosol)
   Genes: NZ_GG662014_1_735

7. rxn03935, EC 1.2.1.7
   H2O + NADP + m-Tolualdehyde <-> 2 H+ + NADPH + m-toluate  (cytosol)
   Genes: NZ_GG662014_1_735

8. 3-hydroxybenzaldehyde:NAD+ oxidoreductase, EC 1.2.1.28
   H2O + NAD + 3-Hydroxybenzaldehyde <-> 2 H+ + NADH + 3-Hydroxybenzoate  (cytosol)
   Genes: NZ_GG662014_1_295

Subsystem: toluene degradation to benzoate